Anaerotruncus_SEED_model (itsamit/BovineGut): Valine, leucine and isoleucine degradation
Organism: an organism or community that the file does not name
7 reactions and 3 genes.
The model file names no subsystems; reactions are grouped by the subsystem or pathway that their identifiers have in BiGG, VMH, KEGG or MetaCyc, so a group may be only a fragment of its pathway.

1. (2S,3S)-3-hydroxy-2-methylbutanoyl-CoA:NAD+ oxidoreductase, EC 1.1.1.178, 1.1.1.35
   NAD + 2-methyl-3-hydroxy-butyryl-CoA <=> NADH + H+ + 2-Methylacetoacetyl-CoA  (cytosol_0)
   Genes: (unknown gene and (fig|6666666.1104744.peg.2092)) or fig|6666666.1104744.peg.2092

2. L-Isoleucine:2-oxoglutarate aminotransferase, EC 2.6.1.42
   2-Oxoglutarate + L-Isoleucine <=> L-Glutamate + 3MOP  (cytosol_0)
   Genes: fig|6666666.1104744.peg.2530

3. L-Valine:2-oxoglutarate aminotransferase, EC 2.6.1.42, 2.6.1.6
   2-Oxoglutarate + L-Valine <=> L-Glutamate + 3-Methyl-2-oxobutanoate  (cytosol_0)
   Genes: fig|6666666.1104744.peg.2530

4. L-Leucine:2-oxoglutarate aminotransferase, EC 2.6.1.42, 2.6.1.6, 2.6.1.67
   2-Oxoglutarate + L-Leucine <=> L-Glutamate + 4MOP  (cytosol_0)
   Genes: fig|6666666.1104744.peg.2530

5. (S)-3-Hydroxyisobutyryl-CoA hydro-lyase, EC 4.2.1.17
   H2O + Methacrylyl-CoA <=> (S)-3-Hydroxyisobutyryl-CoA  (cytosol_0)
   Genes: fig|6666666.1104744.peg.2088

6. (2S,3S)-3-Hydroxy-2-methylbutanoyl-CoA hydro-liase, EC 4.2.1.17
   2-methyl-3-hydroxy-butyryl-CoA <=> H2O + Tiglyl-CoA  (cytosol_0)
   Genes: fig|6666666.1104744.peg.2088

7. acetyl CoA propanoyl CoA 2 C acetyltransferase, EC 2.3.1.16, 2.3.1.9
   Propionyl-CoA + Acetyl-CoA => CoA + 2-Methylacetoacetyl-CoA  (cytosol_0)
   Genes: unknown gene